A KEGG organism pathway
Organism: Novosphingobium sp. P6W (Prokaryotes > Bacteria > Alphaproteobacteria > Novosphingobium)
The steps and any description are KEGG's general ones. This genome's genes are matched to them by orthology.
Only part of this genome's gene assignments is listed here.

[Reaction sequence 1]
(1) Acetyl-[acyl-carrier protein] + Malonyl-[acyl-carrier protein] => Acetoacetyl-[acp]. Acetyl-[acyl-carrier protein] + Malonyl-[acyl-carrier protein] <=> Acetoacetyl-[acp] + CO2 + Acyl-carrier protein (R04355, EC 2.3.1.179). Catalysed by 3-oxoacyl-[acyl-carrier-protein] synthase II: fabF (TQ38_006700).
(2) Acetoacetyl-[acp] <=> (3R)-3-Hydroxybutanoyl-[acyl-carrier protein]. (3R)-3-Hydroxybutanoyl-[acyl-carrier protein] + NADP+ <=> Acetoacetyl-[acp] + NADPH + H+ (R04533, EC 1.1.1.100). Catalysed by 3-oxoacyl-[acyl-carrier protein] reductase: TQ38_008490, TQ38_010885, fabG (TQ38_011450), TQ38_017225, TQ38_019125, TQ38_020305, TQ38_020575, TQ38_023395, TQ38_023930, TQ38_025815.
(3) (3R)-3-Hydroxybutanoyl-[acyl-carrier protein] <=> But-2-enoyl-[acyl-carrier protein]. (3R)-3-Hydroxybutanoyl-[acyl-carrier protein] <=> But-2-enoyl-[acyl-carrier protein] + H2O (R04428, EC 4.2.1.59). Catalysed by 3-hydroxyacyl-[acyl-carrier-protein] dehydratase: fabZ (TQ38_012105).
(4) But-2-enoyl-[acyl-carrier protein] <=> Butyryl-[acp]. Butyryl-[acp] + NAD+ <=> But-2-enoyl-[acyl-carrier protein] + NADH + H+ (R04429, EC 1.3.1.9). Catalysed by enoyl-[acyl-carrier protein] reductase I: TQ38_000390; enoyl-[acyl-carrier protein] reductase II: TQ38_002855. Alternatively: Butyryl-[acp] + NADP+ <=> But-2-enoyl-[acyl-carrier protein] + NADPH + H+ (R04430, EC 1.3.1.10). Catalysed by enoyl-[acyl-carrier protein] reductase I: TQ38_000390.
(5) Butyryl-[acp] + Malonyl-[acyl-carrier protein] => 3-Oxohexanoyl-[acp]. Butyryl-[acp] + Malonyl-[acyl-carrier protein] <=> 3-Oxohexanoyl-[acp] + CO2 + Acyl-carrier protein (R04952, EC 2.3.1.179). Catalysed by 3-oxoacyl-[acyl-carrier-protein] synthase II: fabF.
(6) 3-Oxohexanoyl-[acp] <=> (3R)-3-Hydroxyhexanoyl-[acyl-carrier protein]. (3R)-3-Hydroxyhexanoyl-[acyl-carrier protein] + NADP+ <=> 3-Oxohexanoyl-[acp] + NADPH + H+ (R04953, EC 1.1.1.100). Catalysed by 3-oxoacyl-[acyl-carrier protein] reductase: TQ38_008490, TQ38_010885, fabG, TQ38_017225, TQ38_019125, TQ38_020305, TQ38_020575, TQ38_023395, TQ38_023930, TQ38_025815.
(7) (3R)-3-Hydroxyhexanoyl-[acyl-carrier protein] <=> trans-Hex-2-enoyl-[acp]. (3R)-3-Hydroxyhexanoyl-[acyl-carrier protein] <=> trans-Hex-2-enoyl-[acp] + H2O (R04954, EC 4.2.1.59). Catalysed by 3-hydroxyacyl-[acyl-carrier-protein] dehydratase: fabZ.
(8) trans-Hex-2-enoyl-[acp] <=> Hexanoyl-[acp]. Hexanoyl-[acp] + NAD+ <=> trans-Hex-2-enoyl-[acp] + NADH + H+ (R04955, EC 1.3.1.9). Catalysed by enoyl-[acyl-carrier protein] reductase I: TQ38_000390; enoyl-[acyl-carrier protein] reductase II: TQ38_002855. Alternatively: Hexanoyl-[acp] + NADP+ <=> trans-Hex-2-enoyl-[acp] + NADPH + H+ (R04956, EC 1.3.1.10). Catalysed by enoyl-[acyl-carrier protein] reductase I: TQ38_000390.
(9) Hexanoyl-[acp] + Malonyl-[acyl-carrier protein] => 3-Oxooctanoyl-[acp]. Hexanoyl-[acp] + Malonyl-[acyl-carrier protein] <=> 3-Oxooctanoyl-[acp] + CO2 + Acyl-carrier protein (R04957, EC 2.3.1.179). Catalysed by 3-oxoacyl-[acyl-carrier-protein] synthase II: fabF.
(10) 3-Oxooctanoyl-[acp] <=> (3R)-3-Hydroxyoctanoyl-[acyl-carrier protein]. (3R)-3-Hydroxyoctanoyl-[acyl-carrier protein] + NADP+ <=> 3-Oxooctanoyl-[acp] + NADPH + H+ (R04536, EC 1.1.1.100). Catalysed by 3-oxoacyl-[acyl-carrier protein] reductase: TQ38_008490, TQ38_010885, fabG, TQ38_017225, TQ38_019125, TQ38_020305, TQ38_020575, TQ38_023395, TQ38_023930, TQ38_025815.
(11) (3R)-3-Hydroxyoctanoyl-[acyl-carrier protein] <=> trans-Oct-2-enoyl-[acp]. (3R)-3-Hydroxyoctanoyl-[acyl-carrier protein] <=> trans-Oct-2-enoyl-[acp] + H2O (R04537, EC 4.2.1.59). Catalysed by 3-hydroxyacyl-[acyl-carrier-protein] dehydratase: fabZ.
(12) trans-Oct-2-enoyl-[acp] <=> Octanoyl-[acp]. Octanoyl-[acp] + NAD+ <=> trans-Oct-2-enoyl-[acp] + NADH + H+ (R04958, EC 1.3.1.9). Catalysed by enoyl-[acyl-carrier protein] reductase I: TQ38_000390; enoyl-[acyl-carrier protein] reductase II: TQ38_002855. Alternatively: Octanoyl-[acp] + NADP+ <=> trans-Oct-2-enoyl-[acp] + NADPH + H+ (R04959, EC 1.3.1.10). Catalysed by enoyl-[acyl-carrier protein] reductase I: TQ38_000390.
(13) Octanoyl-[acp] + Malonyl-[acyl-carrier protein] => 3-Oxodecanoyl-[acp]. Octanoyl-[acp] + Malonyl-[acyl-carrier protein] <=> 3-Oxodecanoyl-[acp] + CO2 + Acyl-carrier protein (R04960, EC 2.3.1.179). Catalysed by 3-oxoacyl-[acyl-carrier-protein] synthase II: fabF.
(14) 3-Oxodecanoyl-[acp] <=> (3R)-3-Hydroxydecanoyl-[acyl-carrier protein]. (3R)-3-Hydroxydecanoyl-[acyl-carrier protein] + NADP+ <=> 3-Oxodecanoyl-[acp] + NADPH (R04534, EC 1.1.1.100). Catalysed by 3-oxoacyl-[acyl-carrier protein] reductase: TQ38_008490, TQ38_010885, fabG, TQ38_017225, TQ38_019125, TQ38_020305, TQ38_020575, TQ38_023395, TQ38_023930, TQ38_025815.
(15) (3R)-3-Hydroxydecanoyl-[acyl-carrier protein] <=> trans-Dec-2-enoyl-[acp]. (3R)-3-Hydroxydecanoyl-[acyl-carrier protein] <=> trans-Dec-2-enoyl-[acp] + H2O (R04535, EC 4.2.1.59). Catalysed by 3-hydroxyacyl-[acyl-carrier-protein] dehydratase: fabZ.
(16) trans-Dec-2-enoyl-[acp] <=> Decanoyl-[acp]. Decanoyl-[acp] + NAD+ <=> trans-Dec-2-enoyl-[acp] + NADH + H+ (R04961, EC 1.3.1.9). Catalysed by enoyl-[acyl-carrier protein] reductase I: TQ38_000390; enoyl-[acyl-carrier protein] reductase II: TQ38_002855. Alternatively: Decanoyl-[acp] + NADP+ <=> trans-Dec-2-enoyl-[acp] + NADPH + H+ (R04962, EC 1.3.1.10). Catalysed by enoyl-[acyl-carrier protein] reductase I: TQ38_000390.
(17) Decanoyl-[acp] + Malonyl-[acyl-carrier protein] => 3-Oxododecanoyl-[acp]. Decanoyl-[acp] + Malonyl-[acyl-carrier protein] <=> 3-Oxododecanoyl-[acp] + CO2 + Acyl-carrier protein (R04963, EC 2.3.1.179). Catalysed by 3-oxoacyl-[acyl-carrier-protein] synthase II: fabF.
(18) 3-Oxododecanoyl-[acp] <=> (3R)-3-Hydroxydodecanoyl-[acyl-carrier protein]. (3R)-3-Hydroxydodecanoyl-[acyl-carrier protein] + NADP+ <=> 3-Oxododecanoyl-[acp] + NADPH + H+ (R04964, EC 1.1.1.100). Catalysed by 3-oxoacyl-[acyl-carrier protein] reductase: TQ38_008490, TQ38_010885, fabG, TQ38_017225, TQ38_019125, TQ38_020305, TQ38_020575, TQ38_023395, TQ38_023930, TQ38_025815.
(19) (3R)-3-Hydroxydodecanoyl-[acyl-carrier protein] <=> trans-Dodec-2-enoyl-[acp]. (3R)-3-Hydroxydodecanoyl-[acyl-carrier protein] <=> trans-Dodec-2-enoyl-[acp] + H2O (R04965, EC 4.2.1.59). Catalysed by 3-hydroxyacyl-[acyl-carrier-protein] dehydratase: fabZ.
(20) trans-Dodec-2-enoyl-[acp] <=> Dodecanoyl-[acyl-carrier protein]. Dodecanoyl-[acyl-carrier protein] + NAD+ <=> trans-Dodec-2-enoyl-[acp] + NADH + H+ (R04724, EC 1.3.1.9). Catalysed by enoyl-[acyl-carrier protein] reductase I: TQ38_000390; enoyl-[acyl-carrier protein] reductase II: TQ38_002855. Alternatively: Dodecanoyl-[acyl-carrier protein] + NADP+ <=> trans-Dodec-2-enoyl-[acp] + NADPH + H+ (R04725, EC 1.3.1.10). Catalysed by enoyl-[acyl-carrier protein] reductase I: TQ38_000390.
(21) Dodecanoyl-[acyl-carrier protein] + Malonyl-[acyl-carrier protein] => 3-Oxotetradecanoyl-[acp]. Dodecanoyl-[acyl-carrier protein] + Malonyl-[acyl-carrier protein] <=> 3-Oxotetradecanoyl-[acp] + CO2 + Acyl-carrier protein (R04726, EC 2.3.1.179). Catalysed by 3-oxoacyl-[acyl-carrier-protein] synthase II: fabF.
(22) 3-Oxotetradecanoyl-[acp] <=> (3R)-3-Hydroxytetradecanoyl-[acyl-carrier protein]. (3R)-3-Hydroxytetradecanoyl-[acyl-carrier protein] + NADP+ <=> 3-Oxotetradecanoyl-[acp] + NADPH + H+ (R04566, EC 1.1.1.100). Catalysed by 3-oxoacyl-[acyl-carrier protein] reductase: TQ38_008490, TQ38_010885, fabG, TQ38_017225, TQ38_019125, TQ38_020305, TQ38_020575, TQ38_023395, TQ38_023930, TQ38_025815.
(23) (3R)-3-Hydroxytetradecanoyl-[acyl-carrier protein] <=> trans-Tetradec-2-enoyl-[acp]. (3R)-3-Hydroxytetradecanoyl-[acyl-carrier protein] <=> trans-Tetradec-2-enoyl-[acp] + H2O (R04568, EC 4.2.1.59). Catalysed by 3-hydroxyacyl-[acyl-carrier-protein] dehydratase: fabZ.
(24) trans-Tetradec-2-enoyl-[acp] <=> Tetradecanoyl-[acp]. Tetradecanoyl-[acp] + NAD+ <=> trans-Tetradec-2-enoyl-[acp] + NADH + H+ (R04966, EC 1.3.1.9). Catalysed by enoyl-[acyl-carrier protein] reductase I: TQ38_000390; enoyl-[acyl-carrier protein] reductase II: TQ38_002855. Alternatively: Tetradecanoyl-[acp] + NADP+ <=> trans-Tetradec-2-enoyl-[acp] + NADPH + H+ (R04967, EC 1.3.1.10). Catalysed by enoyl-[acyl-carrier protein] reductase I: TQ38_000390.
(25) Tetradecanoyl-[acp] + Malonyl-[acyl-carrier protein] => 3-Oxohexadecanoyl-[acp]. Tetradecanoyl-[acp] + Malonyl-[acyl-carrier protein] <=> 3-Oxohexadecanoyl-[acp] + CO2 + Acyl-carrier protein (R04968, EC 2.3.1.179). Catalysed by 3-oxoacyl-[acyl-carrier-protein] synthase II: fabF.
(26) 3-Oxohexadecanoyl-[acp] <=> (3R)-3-Hydroxypalmitoyl-[acyl-carrier protein]. (3R)-3-Hydroxypalmitoyl-[acyl-carrier protein] + NADP+ <=> 3-Oxohexadecanoyl-[acp] + NADPH + H+ (R04543, EC 1.1.1.100). Catalysed by 3-oxoacyl-[acyl-carrier protein] reductase: TQ38_008490, TQ38_010885, fabG, TQ38_017225, TQ38_019125, TQ38_020305, TQ38_020575, TQ38_023395, TQ38_023930, TQ38_025815.
(27) (3R)-3-Hydroxypalmitoyl-[acyl-carrier protein] <=> trans-Hexadec-2-enoyl-[acp]. (3R)-3-Hydroxypalmitoyl-[acyl-carrier protein] <=> trans-Hexadec-2-enoyl-[acp] + H2O (R04544, EC 4.2.1.59). Catalysed by 3-hydroxyacyl-[acyl-carrier-protein] dehydratase: fabZ.
(28) trans-Hexadec-2-enoyl-[acp] <=> Hexadecanoyl-[acp]. Hexadecanoyl-[acp] + NAD+ <=> trans-Hexadec-2-enoyl-[acp] + NADH + H+ (R04969, EC 1.3.1.9). Catalysed by enoyl-[acyl-carrier protein] reductase I: TQ38_000390; enoyl-[acyl-carrier protein] reductase II: TQ38_002855. Alternatively: Hexadecanoyl-[acp] + NADP+ <=> trans-Hexadec-2-enoyl-[acp] + NADPH + H+ (R04970, EC 1.3.1.10). Catalysed by enoyl-[acyl-carrier protein] reductase I: TQ38_000390.

[Reaction sequence 2 (genes listed for only part of it)]
(1) Acetyl-CoA <=> Malonyl-CoA. ATP + Acetyl-CoA + HCO3- <=> ADP + Orthophosphate + Malonyl-CoA (R00742, EC 6.4.1.2). Catalysed by acetyl-CoA carboxylase, biotin carboxylase subunit: accC (TQ38_013210); acetyl-CoA carboxylase carboxyl transferase subunit alpha: TQ38_013215; acetyl-CoA carboxylase carboxyl transferase subunit beta: TQ38_013200; acetyl-CoA carboxylase biotin carboxyl carrier protein: accB (TQ38_013205).
(2) Malonyl-CoA => Malonyl-[acyl-carrier protein]. Malonyl-CoA + Acyl-carrier protein <=> CoA + Malonyl-[acyl-carrier protein] (R01626, EC 2.3.1.39). Catalysed by [acyl-carrier-protein] S-malonyltransferase: fabD (TQ38_011455).
(3) From the substrate of step 1: Acetyl-CoA => Acetyl-[acyl-carrier protein]. Reaction R01624.
(4) Acetyl-[acyl-carrier protein] + Malonyl-[acyl-carrier protein] => Acetoacetyl-[acp]. Reaction R04355 (fabF), as in step 1 of reaction sequence 1.
- Alternative to steps 3-4: Acetyl-CoA + Malonyl-[acyl-carrier protein] => Acetoacetyl-[acp]. Acetyl-CoA + Malonyl-[acyl-carrier protein] <=> Acetoacetyl-[acp] + CoA + CO2 (R10707, EC 2.3.1.180). Catalysed by 3-oxoacyl-[acyl-carrier-protein] synthase III: TQ38_008060, TQ38_018675.

[Further reactions]
- Hexadecanoic acid => Palmitoyl-CoA. ATP + Hexadecanoic acid + CoA <=> AMP + Palmitoyl-CoA + Diphosphate (R01280, EC 6.2.1.3). Catalysed by long-chain-fatty-acid---CoA ligase: TQ38_001025, TQ38_005045, TQ38_012880.
- Acyl-[acyl-carrier protein] + Malonyl-[acyl-carrier protein] => 3-Oxoacyl-[acyl-carrier protein]. Acyl-[acyl-carrier protein] + Malonyl-[acyl-carrier protein] <=> 3-Oxoacyl-[acyl-carrier protein] + CO2 + Acyl-carrier protein (R02768, EC 2.3.1.179). Catalysed by 3-oxoacyl-[acyl-carrier-protein] synthase II: fabF.
- 3-Oxoacyl-[acyl-carrier protein] <=> (3R)-3-Hydroxyacyl-[acyl-carrier protein]. (3R)-3-Hydroxyacyl-[acyl-carrier protein] + NADP+ <=> 3-Oxoacyl-[acyl-carrier protein] + NADPH + H+ (R02767, EC 1.1.1.100). Catalysed by 3-oxoacyl-[acyl-carrier protein] reductase: TQ38_008490, TQ38_010885, fabG, TQ38_017225, TQ38_019125, TQ38_020305, TQ38_020575, TQ38_023395, TQ38_023930, TQ38_025815.
- (3R)-3-Hydroxyacyl-[acyl-carrier protein] <=> trans-2,3-Dehydroacyl-[acyl-carrier protein]. (3R)-3-Hydroxyacyl-[acyl-carrier protein] <=> trans-2,3-Dehydroacyl-[acyl-carrier protein] + H2O (R10208, EC 4.2.1.59). Catalysed by 3-hydroxyacyl-[acyl-carrier-protein] dehydratase: fabZ.
- trans-2,3-Dehydroacyl-[acyl-carrier protein] <=> Acyl-[acyl-carrier protein]. Acyl-[acyl-carrier protein] + NAD+ <=> trans-2,3-Dehydroacyl-[acyl-carrier protein] + NADH + H+ (R01403, EC 1.3.1.9). Catalysed by enoyl-[acyl-carrier protein] reductase I: TQ38_000390; enoyl-[acyl-carrier protein] reductase II: TQ38_002855.
- trans-2,3-Dehydroacyl-[acyl-carrier protein] <=> Acyl-[acyl-carrier protein]. Acyl-[acyl-carrier protein] + NADP+ <=> trans-2,3-Dehydroacyl-[acyl-carrier protein] + NADPH + H+ (R01404, EC 1.3.1.10). Catalysed by enoyl-[acyl-carrier protein] reductase I: TQ38_000390.
- Hexadecanoyl-[acp] + Malonyl-[acyl-carrier protein] => 3-Oxostearoyl-[acp]. Hexadecanoyl-[acp] + Malonyl-[acyl-carrier protein] <=> 3-Oxostearoyl-[acp] + Acyl-carrier protein + CO2 (R07762, EC 2.3.1.179). Catalysed by 3-oxoacyl-[acyl-carrier-protein] synthase II: fabF.
- 3-Oxostearoyl-[acp] <=> (3R)-3-Hydroxyoctadecanoyl-[acyl-carrier protein]. 3-Oxostearoyl-[acp] + NADPH + H+ <=> (3R)-3-Hydroxyoctadecanoyl-[acyl-carrier protein] + NADP+ (R07763, EC 1.1.1.100). Catalysed by 3-oxoacyl-[acyl-carrier protein] reductase: TQ38_008490, TQ38_010885, fabG, TQ38_017225, TQ38_019125, TQ38_020305, TQ38_020575, TQ38_023395, TQ38_023930, TQ38_025815.
- (3R)-3-Hydroxyoctadecanoyl-[acyl-carrier protein] <=> (2E)-Octadecenoyl-[acp]. (3R)-3-Hydroxyoctadecanoyl-[acyl-carrier protein] <=> (2E)-Octadecenoyl-[acp] + H2O (R07764, EC 2.3.1.-, 4.2.1.-). Catalysed by 3-hydroxyacyl-[acyl-carrier-protein] dehydratase: fabZ.
- (2E)-Octadecenoyl-[acp] <=> Octadecanoyl-[acyl-carrier protein]. (2E)-Octadecenoyl-[acp] + NADH + H+ <=> Octadecanoyl-[acyl-carrier protein] + NAD+ (R07765, EC 1.3.1.9). Catalysed by enoyl-[acyl-carrier protein] reductase I: TQ38_000390; enoyl-[acyl-carrier protein] reductase II: TQ38_002855.
- Long-chain fatty acid => Long-chain acyl-CoA. ATP + Long-chain fatty acid + CoA <=> AMP + Diphosphate + Long-chain acyl-CoA (R00390, EC 6.2.1.3). Catalysed by long-chain-fatty-acid---CoA ligase: TQ38_001025, TQ38_005045, TQ38_012880.

The pathway described above: Fatty acid biosynthesis - Novosphingobium sp. P6W
KEGG pathway nov00061
Class: Metabolism > Lipid metabolism

[Modules complete in this genome]
- beta-Oxidation, acyl-CoA synthesis (M00086)
- Fatty acid biosynthesis, initiation (M00082)
- Fatty acid biosynthesis, elongation (M00083)
